SRR9222053.asm1 (Gibbons-Lab/2021_microbiome_course_data): Transport, ABC system
Organism: an organism or community that the file does not name
4 reactions and 8 genes.
The model file names no subsystems; reactions are grouped by the subsystem or pathway that their identifiers have in BiGG, VMH, KEGG or MetaCyc, so a group may be only a fragment of its pathway.

reaction | equation | compartment | EC | gene rule | PMID
GABA transport via ABC system  periplasm | 4-Aminobutanoate [periplasm] + ATP [cytosol] + H2O [cytosol] → 4-Aminobutanoate [cytosol] + ADP [cytosol] + H+ [cytosol] + Phosphate [cytosol] | several | - | k141_672_115 | -
Carnosine transport via ABC system  periplasm | ATP [cytosol] + L-Carnosine [periplasm] + H2O [cytosol] → ADP [cytosol] + L-Carnosine [cytosol] + H+ [cytosol] + Phosphate [cytosol] | several | - | (k141_395_22 and k141_564_59) or (k141_395_22 and k141_672_98) | -
Phenylacetaldehyde transport via ABC system  periplasm | ATP [cytosol] + H2O [cytosol] + Phenylacetaldehyde [periplasm] → ADP [cytosol] + H+ [cytosol] + Phenylacetaldehyde [cytosol] + Phosphate [cytosol] | several | - | k141_672_181 | -
Urea transport via ABC system (periplasm) | ATP [cytosol] + H2O [cytosol] + Urea [periplasm] → ADP [cytosol] + H+ [cytosol] + Phosphate [cytosol] + Urea [cytosol] | several | - | k141_568_1 and k141_568_2 and k141_568_4 | -